Glycerophospholipid metabolism - Citrobacter freundii complex sp. CFNIH3
KEGG pathway cfq00564
Organism: Citrobacter freundii complex sp. CFNIH3 (Prokaryotes > Bacteria > Enterobacteria > Citrobacter)
Genes are placed on KEGG's reference pathway by orthology. The organism may not use every step.
Class: Metabolism > Lipid metabolism

Phosphatidylethanolamine (PE) biosynthesis, PA => PS => PE (module M00093, complete in this genome)
1) Phosphatidate => CDP-diacylglycerol. CTP + Phosphatidate <=> Diphosphate + CDP-diacylglycerol (R01799, EC 2.7.7.41). Catalysed by phosphatidate cytidylyltransferase: C2U38_04205, C2U38_11575.
2) CDP-diacylglycerol => Phosphatidylserine. CDP-diacylglycerol + L-Serine <=> CMP + Phosphatidylserine (R01800, EC 2.7.8.8). Catalysed by CDP-diacylglycerol---serine O-phosphatidyltransferase: C2U38_18710.
3) Phosphatidylserine => Phosphatidylethanolamine. Phosphatidylserine <=> Phosphatidylethanolamine + CO2 (R02055, EC 4.1.1.65). Catalysed by phosphatidylserine decarboxylase: psd (C2U38_01860).

Further reactions
* Choline phosphate => CDP-choline. CTP + Choline phosphate <=> Diphosphate + CDP-choline (R01890, EC 2.7.7.15). Catalysed by choline-phosphate cytidylyltransferase: C2U38_04590.
* 1,2-Diacyl-sn-glycerol => Phosphatidate. ATP + 1,2-Diacyl-sn-glycerol <=> ADP + Phosphatidate (R02240, EC 2.7.1.107). Catalysed by diacylglycerol kinase (ATP): C2U38_24220.
* Phosphatidylcholine => 1-Acyl-sn-glycero-3-phosphocholine. Phosphatidylcholine + H2O <=> 1-Acyl-sn-glycero-3-phosphocholine + Fatty acid (R01315, EC 3.1.1.4). Catalysed by phospholipase A1/A2: C2U38_25490.
* Phosphatidylcholine => 2-Acyl-sn-glycero-3-phosphocholine. Phosphatidylcholine + H2O <=> 2-Acyl-sn-glycero-3-phosphocholine + Fatty acid (R01316, EC 3.1.1.32). Catalysed by phospholipase A1/A2: C2U38_25490.
* sn-Glycero-3-phosphocholine => sn-Glycerol 3-phosphate + Choline. sn-Glycero-3-phosphocholine + H2O <=> Choline + sn-Glycerol 3-phosphate (R01030, EC 3.1.4.46). Catalysed by glycerophosphoryl diester phosphodiesterase: C2U38_00750, C2U38_16705.
* sn-Glycerol 3-phosphate <=> Glycerone phosphate. sn-Glycerol 3-phosphate + NAD+ <=> Glycerone phosphate + NADH + H+ (R00842, EC 1.1.1.94). Catalysed by glycerol-3-phosphate dehydrogenase (NAD(P)+): C2U38_26575.
* 1-Acyl-sn-glycerol 3-phosphate => Phosphatidate. Phosphatidate + CoA <=> 1-Acyl-sn-glycerol 3-phosphate + Acyl-CoA (R02241, EC 2.3.1.51). Catalysed by 1-acyl-sn-glycerol-3-phosphate acyltransferase: C2U38_21725.
* sn-Glycerol 3-phosphate <=> Glycerone phosphate. sn-Glycerol 3-phosphate + NADP+ <=> Glycerone phosphate + NADPH + H+ (R00844, EC 1.1.1.94). Catalysed by glycerol-3-phosphate dehydrogenase (NAD(P)+): C2U38_26575.
* sn-Glycerol 3-phosphate <=> Glycerone phosphate. sn-Glycerol 3-phosphate + FAD <=> Glycerone phosphate + FADH2 (R00848, EC 1.1.5.3). Catalysed by glycerol-3-phosphate dehydrogenase: C2U38_00845, C2U38_16725; glycerol-3-phosphate dehydrogenase subunit B: C2U38_16730; glycerol-3-phosphate dehydrogenase subunit C: glpC (C2U38_16735).
* sn-Glycerol 3-phosphate => 1-Acyl-sn-glycerol 3-phosphate. sn-Glycerol 3-phosphate + Acyl-CoA <=> 1-Acyl-sn-glycerol 3-phosphate + CoA (R00851, EC 2.3.1.15). Catalysed by glycerol-3-phosphate O-acyltransferase: C2U38_24225.
* sn-Glycerol 3-phosphate => 1-Acyl-sn-glycerol 3-phosphate. Acyl phosphate + sn-Glycerol 3-phosphate <=> 1-Acyl-sn-glycerol 3-phosphate + Orthophosphate (R12241, EC 2.3.1.275). Catalysed by acyl phosphate:glycerol-3-phosphate acyltransferase: C2U38_21910.
* Phosphatidylserine => 2-Acyl-sn-glycero-3-phosphoserine. Phosphatidylserine + H2O <=> 2-Acyl-sn-glycero-3-phosphoserine + Fatty acid (R04034, EC 3.1.1.32). Catalysed by phospholipase A1/A2: C2U38_25490.
* Ethanolamine <=> Acetaldehyde. Ethanolamine <=> Acetaldehyde + Ammonia (R00749, EC 4.3.1.7). Catalysed by ethanolamine ammonia-lyase large subunit: C2U38_17985; ethanolamine ammonia-lyase small subunit: C2U38_17980; ethanolamine utilization protein EutA: C2U38_17990.
* Phosphatidylethanolamine => 1-Acyl-sn-glycero-3-phosphoethanolamine. Phosphatidylethanolamine + H2O <=> 1-Acyl-sn-glycero-3-phosphoethanolamine + Fatty acid (R02053, EC 3.1.1.4). Catalysed by phospholipase A1/A2: C2U38_25490.
* sn-Glycero-3-phosphoethanolamine => Ethanolamine + sn-Glycerol 3-phosphate. sn-Glycero-3-phosphoethanolamine + H2O <=> Ethanolamine + sn-Glycerol 3-phosphate (R01470, EC 3.1.4.46). Catalysed by glycerophosphoryl diester phosphodiesterase: C2U38_00750, C2U38_16705.
* Phosphatidylethanolamine => 2-Acyl-sn-glycero-3-phosphoethanolamine. Phosphatidylethanolamine + H2O <=> 2-Acyl-sn-glycero-3-phosphoethanolamine + Fatty acid (R02054, EC 3.1.1.32). Catalysed by phospholipase A1/A2: C2U38_25490.
* 2-Acyl-sn-glycero-3-phosphoethanolamine => Phosphatidylethanolamine. Acyl-[acyl-carrier protein] + 2-Acyl-sn-glycero-3-phosphoethanolamine <=> Acyl-carrier protein + Phosphatidylethanolamine (R04864, EC 2.3.1.40). Catalysed by acyl-[acyl-carrier-protein]-phospholipid O-acyltransferase / long-chain-fatty-acid--[acyl-carrier-protein] ligase: C2U38_20415.
* CDP-diacylglycerol => Phosphatidate. CDP-diacylglycerol + H2O <=> CMP + Phosphatidate (R01797, EC 3.6.1.26). Catalysed by CDP-diacylglycerol pyrophosphatase: C2U38_24925.
* CDP-diacylglycerol => Phosphatidylglycerophosphate. CDP-diacylglycerol + sn-Glycerol 3-phosphate <=> CMP + Phosphatidylglycerophosphate (R01801, EC 2.7.8.5). Catalysed by CDP-diacylglycerol---glycerol-3-phosphate 3-phosphatidyltransferase: C2U38_14750.
* Phosphatidylglycerophosphate => Phosphatidylglycerol. Phosphatidylglycerophosphate + H2O <=> Phosphatidylglycerol + Orthophosphate (R02029, EC 3.1.3.27). Catalysed by phosphatidylglycerophosphatase A: C2U38_05610; phosphatidylglycerophosphatase B: C2U38_11180; phosphatidylglycerophosphatase C: C2U38_18570.
* Phosphatidylglycerol => Cardiolipin. 2 Phosphatidylglycerol <=> Cardiolipin + Glycerol (R07390, EC 2.7.8.-). Catalysed by cardiolipin synthase A/B: C2U38_08120, cls (C2U38_11050).
* Phosphatidylglycerol => Cardiolipin. Phosphatidylglycerol + Phosphatidylethanolamine <=> Cardiolipin + Ethanolamine (R11062, EC 2.7.8.-). Catalysed by cardiolipin synthase C: C2U38_09250.

Other genes on the map
* C2U38_25470: lysophospholipase [K01048; EC 3.1.1.5]

Modules complete in this genome
* Phosphatidylethanolamine (PE) biosynthesis, PA => PS => PE (M00093)
